One subsystem of miBC2022_Adlercreutzia_murintestinalis_DSM112345-draft (thh32/MiMiC2), a genome-scale metabolic model of an organism or community that the file does not name: 3 reactions and 3 genes.

1. L-Tryptophan:2-oxoglutarate aminotransferase, EC 2.6.1.1, 2.6.1.57, 2.6.1.27
   2-Oxoglutarate + L-Tryptophan <=> L-Glutamate + Indolepyruvate  (cytosol)
   Genes: NODE_12_length_66642_cov_15.469842_31195_32427 or NODE_23_length_30462_cov_14.900444_18678_17551

2. L-Phenylalanine:2-oxoglutarate aminotransferase, EC 2.6.1.1, 2.6.1.57, 2.6.1.27
   2-Oxoglutarate + L-Phenylalanine <=> L-Glutamate + Phenylpyruvate  (cytosol)
   Genes: NODE_12_length_66642_cov_15.469842_31195_32427 or NODE_23_length_30462_cov_14.900444_18678_17551 or NODE_4_length_115704_cov_15.008121_91026_92030

3. 5-Hydroxy-L-tryptophan:2-oxoglutarate aminotransferase, EC 2.6.1.1, 2.6.1.57, 2.6.1.27
   2-Oxoglutarate + 5-Hydroxy-L-tryptophan <=> L-Glutamate + 5-Hydroxyindolepyruvate  (cytosol)
   Genes: NODE_12_length_66642_cov_15.469842_31195_32427 or NODE_23_length_30462_cov_14.900444_18678_17551

Subsystem: L-phenylalanine degradation VI (Stickland reaction)